Glycine, serine and threonine metabolism in Candidatus Methanomassiliicoccus intestinalis (metagenomic species pangenome msp_0896)
Subsystem of Gut microbiome atlas model msp_0896, a genome-scale metabolic model of Candidatus Methanomassiliicoccus intestinalis (metagenomic species pangenome msp_0896). It holds 15 reactions.
The model file names no subsystems; reactions are grouped by the subsystem or pathway that their identifiers have in BiGG, VMH, KEGG or MetaCyc, so a group may be only a fragment of its pathway.

- ATP + L-Aspartate + H+ <-> ADP + 4-Phospho-L-aspartate in the cytosol. ATP:L-aspartate 4-phosphotransferase (EC 2.7.2.4), no gene assigned.
- NADP + Phosphate + L-Aspartate4-semialdehyde <-> NADPH + 4-Phospho-L-aspartate in the cytosol. L-Aspartate-4-semialdehyde:NADP+ oxidoreductase (phosphorylating) (EC 1.2.1.11), no gene assigned.
- H2O + phosphoserine -> Phosphate + L-Serine + H+ in the cytosol. L-O-Phosphoserine phosphohydrolase (EC 3.1.3.3), no gene assigned.
- L-Serine -> NH3 + Pyruvate in the cytosol. L-serine ammonia-lyase (EC 4.2.1.13, 4.3.1.15, 4.3.1.17, 4.3.1.19), no gene assigned.
- Pyruvate + L-Serine <-> L-Alanine + Hydroxypyruvate in the cytosol. L-Serine:pyruvate aminotransferase (EC 2.6.1.51), no gene assigned.
- Glyoxalate + L-Serine <-> Glycine + Hydroxypyruvate in the cytosol. L-Serine:glyoxylate aminotransferase (EC 2.6.1.45), no gene assigned.
- 2-Oxoglutarate + Glycine <-> L-Glutamate + Glyoxalate in the cytosol. Glycine:2-oxoglutarate aminotransferase (EC 2.6.1.4), no gene assigned.
- H2O + Glycine + 5-10-Methylenetetrahydrofolate <-> L-Serine + Tetrahydrofolate in the cytosol. 5,10-Methylenetetrahydrofolate:glycine hydroxymethyltransferase (EC 2.1.2.1), no gene assigned.
- L-Serine + Indoleglycerol phosphate -> H2O + L-Tryptophan + Glyceraldehyde3-phosphate in the cytosol. L-Serine hydro-lyase (adding indoleglycerol-phosphate) (EC 4.2.1.20), no gene assigned.
- Glycine + H+ + Lipoylprotein -> CO2 + S-Aminomethyldihydrolipoylprotein in the cytosol. glycine:lipoylprotein oxidoreductase (decarboxylating and (EC 1.4.4.2), no gene assigned.
- H2O + O2 + Sarcosine -> H2O2 + Glycine + Formaldehyde in the cytosol. Sarcosine:oxygen oxidoreductase (demethylating) (EC 1.5.3.1), no gene assigned.
- NADH + H+ + 3-Phosphonooxypyruvate -> NAD + 3-Phosphoglycerate in the cytosol. 3-Phospho-D-glycerate:NAD+ 2-oxidoreductase (EC 1.1.1.95), no gene assigned.
- ATP + L-Homoserine -> ADP + O-Phospho-L-homoserine in the cytosol. ATP:L-homoserine O-phosphotransferase (EC 2.7.1.39), no gene assigned.
- H2O + O-Phospho-L-homoserine -> Phosphate + H+ + L-Threonine in the cytosol. O-Phospho-L-homoserine phospho-lyase (adding water) (EC 4.2.3.1, 4.2.99.2), no gene assigned.
- L-Threonine -> NH3 + 2-Oxobutyrate in the cytosol. L-threonine ammonia-lyase (EC 4.3.1.19), no gene assigned.